Organism: Homo sapiens
Category: Metabolic

## Summary
A triglyceride (TG, triacylglycerol, TAG, or triacylglyceride) is an ester derived from glycerol and three fatty acids. Triglycerides are the main constituents of body fat in humans and other animals, as well as vegetable fat. They are also present in the blood to enable the bidirectional transference of adipose fat and blood glucose from the liver, and are a major component of human skin oils. (Wikipedia) De novo biosynthesis of triglycerides is also known as the phosphatidic acid pathway, and it is mainly associated with the liver and adipose tissue. All membrane-localized enzymes are coloured dark green in the image. First, dihydroxyacetone phosphate (or glycerone phosphate) from glycolysis is used by the cytosolic enzyme glycerol-3-phosphate dehydrogenase [NAD(+)] to synthesize sn-glycerol 3-phosphate. Second, the mitochondrial outer membrane enzyme glycerol-3-phosphate acyltransferase esterifies an acyl-group to the sn-1 position of sn-glycerol 3-phosphate to form 1-acyl-sn-glycerol 3-phosphate (lysophosphatidic acid or LPA). The next three steps are localized to the endoplasmic reticulum membrane. The enzyme 1-acyl-sn-glycerol-3-phosphate acyltransferase converts LPA into phosphatidic acid (1,2-diacyl-sn-glycerol 3-phosphate) by esterifying an acyl-group to the sn-2 position of the glycerol backbone. Next, magnesium-dependent phosphatidate phosphatase catalyzes the conversion of phosphatidic acid into diacylglycerol. Last, the enzyme diacylglycerol O-acyltransferase synthesizes triacylglycerol from diacylglycerol and a fatty acyl-CoA.

## Steps
1. NADH + Dihydroxyacetone phosphate + Hydrogen Ion => NAD + Glycerol 3-phosphate; enzyme: Glycerol-3-phosphate dehydrogenase [NAD(+)], cytoplasmic (GPD1)
2. Tetracosanoyl-CoA + Glycerol 3-phosphate => Coenzyme A + LPA(24:0/0:0); enzyme: Glycerol-3-phosphate acyltransferase 1, mitochondrial (GPAM)
3. LPA(24:0/0:0) + Eicosadienoyl-CoA => Coenzyme A + PA(24:0/20:2(11Z,14Z)); enzyme: 1-acyl-sn-glycerol-3-phosphate acyltransferase alpha (AGPAT1)
4. Water + PA(24:0/20:2(11Z,14Z)) => Phosphate + DG(24:0/20:2(11Z,14Z)/0:0); enzyme: Phosphatidate phosphatase LPIN1 (LPIN1)
5. DG(24:0/20:2(11Z,14Z)/0:0) + cis-Vaccenoyl-CoA => Coenzyme A + TG(24:0/20:2(11Z,14Z)/18:1(11Z)); enzyme: Diacylglycerol O-acyltransferase 1 (DGAT1)

## Linked pathways
Glycolysis via Dihydroxyacetone phosphate

## Proteins
Glycerol-3-phosphate acyltransferase 1, mitochondrial (GPAM, Q9HCL2); Glycerol-3-phosphate dehydrogenase [NAD(+)], cytoplasmic (GPD1, P21695); 1-acyl-sn-glycerol-3-phosphate acyltransferase alpha (AGPAT1, Q99943); Diacylglycerol O-acyltransferase 1 (DGAT1, O75907); Phosphatidate phosphatase LPIN1 (LPIN1, Q14693)

## Metabolites
Coenzyme A; DG(24:0/20:2(11Z,14Z)/0:0); Dihydroxyacetone phosphate; Eicosadienoyl-CoA; Glycerol 3-phosphate; Hydrogen Ion; LPA(24:0/0:0); NAD; NADH; PA(24:0/20:2(11Z,14Z)); Phosphate; TG(24:0/20:2(11Z,14Z)/18:1(11Z)); Tetracosanoyl-CoA; Water; cis-Vaccenoyl-CoA

## References
PMID 18238778, PMID 21873652, PMID 16214399, PMID 8944226, PMID 24549054, PMID 7772607, PMID 14702039, PMID 17974005

Pathway: De Novo Triacylglycerol Biosynthesis TG(24:0/20:2(11Z,14Z)/18:1(11Z)) (SMP0036997, PW037899)